One subsystem of Path2Models BMID000000142506, a genome-scale metabolic model of Neisseria meningitidis serogroup B (strain G2136): 1 reaction and 1 gene.
The model assigns no subsystems; reactions are grouped by the KEGG pathway of their KEGG reaction, so a group may be only a fragment of its pathway. Arrows are two-way because the pipeline did not curate directions.

1. R03966, EC 5.3.2.-, 5.3.2.6
   (3E)-2-oxohex-3-enedioate <=> (3E)-2-oxohex-3-enedioate  (intracellular)
   Genes: NMBG2136_1366
   KEGG R03966

Subsystem: Dioxin degradation